One subsystem of Model Exported from COBRA Toolbox (emilpaulitz/PCM), a genome-scale metabolic model of Arabidopsis thaliana: 5 reactions and 30 genes.

- beta-D-glucose 6-phosphate ⇌ Glucose 1-phosphate in the chloroplast. Phosphoglucomutase (EC 5.4.2.2), encoded by LOC122007892 or LOC122007905 or lcl_NC_055998.1_prot_XP_042413317.1_2969 or lcl_NC_055999.1_prot_XP_042418003.1_3064 or lcl_NC_056000.1_prot_XP_042419361.1_1701 or lcl_NC_056000.1_prot_XP_042419378.1_1705 or lcl_NC_056001.1_prot_XP_042426646.1_1618. KEGG R08639; MetaNetX MNXR145962.
- Adenosine 5-triphosphate + H+, proton + Glucose 1-phosphate → Diphosphate, Pyrophosphate + ADP-Glucose in the chloroplast. G1P adenylyltransferase (EC 2.7.7.27), encoded by (APS2 [At1g05610] and APL2 [At1g27680]) or (APS2 [At1g05610] and APL4 [At2g21590]) or (APS2 [At1g05610] and APL3 [At4g39210]) or (APS2 [At1g05610] and APL1 [At5g19220]) or (APL2 [At1g27680] and (lcl_NC_055988.1_prot_XP_042459595.1_4762 or lcl_NC_055988.1_prot_XP_042459596.1_4764 or lcl_NC_055988.1_prot_XP_042460691.1_4763 or lcl_NC_055989.1_prot_XP_042464242.1_3964 or lcl_NC_055989.1_prot_XP_042465003.1_4806 or lcl_NC_055989.1_prot_XP_042465075.1_4881 or lcl_NC_055989.1_prot_XP_042466934.1_4880 or lcl_NC_055994.1_prot_XP_042391432.1_4457 or lcl_NC_055995.1_prot_XP_042396154.1_4510)) or (APL4 [At2g21590] and (lcl_NC_055988.1_prot_XP_042459595.1_4762 or lcl_NC_055988.1_prot_XP_042459596.1_4764 or lcl_NC_055988.1_prot_XP_042460691.1_4763 or lcl_NC_055989.1_prot_XP_042464242.1_3964 or lcl_NC_055989.1_prot_XP_042465003.1_4806 or lcl_NC_055989.1_prot_XP_042465075.1_4881 or lcl_NC_055989.1_prot_XP_042466934.1_4880 or lcl_NC_055994.1_prot_XP_042391432.1_4457 or lcl_NC_055995.1_prot_XP_042396154.1_4510)) or (APL3 [At4g39210] and (lcl_NC_055988.1_prot_XP_042459595.1_4762 or lcl_NC_055988.1_prot_XP_042459596.1_4764 or lcl_NC_055988.1_prot_XP_042460691.1_4763 or lcl_NC_055989.1_prot_XP_042464242.1_3964 or lcl_NC_055989.1_prot_XP_042465003.1_4806 or lcl_NC_055989.1_prot_XP_042465075.1_4881 or lcl_NC_055989.1_prot_XP_042466934.1_4880 or lcl_NC_055994.1_prot_XP_042391432.1_4457 or lcl_NC_055995.1_prot_XP_042396154.1_4510)) or (APL1 [At5g19220] and (lcl_NC_055988.1_prot_XP_042459595.1_4762 or lcl_NC_055988.1_prot_XP_042459596.1_4764 or lcl_NC_055988.1_prot_XP_042460691.1_4763 or lcl_NC_055989.1_prot_XP_042464242.1_3964 or lcl_NC_055989.1_prot_XP_042465003.1_4806 or lcl_NC_055989.1_prot_XP_042465075.1_4881 or lcl_NC_055989.1_prot_XP_042466934.1_4880 or lcl_NC_055994.1_prot_XP_042391432.1_4457 or lcl_NC_055995.1_prot_XP_042396154.1_4510)). Rhea 12120, 12121; KEGG R00948; MetaNetX MNXR145051.
- H2O, water + ADP-Glucose → Adenosine 5-diphosphate + H+, proton + Starch, X+1 glucose units in the chloroplast. starch synthase (EC 2.4.1.21), encoded by LOC121970805 or LOC121976802 or LOC121976803 or LOC121980554 or LOC121984462 or LOC122010226 or LOC122011931 or LOC122016507 or lcl_NC_056000.1_prot_XP_042420721.1_3125. KEGG R06049.
- ADP-Glucose + Starch, X+1 glucose units → Adenosine 5-diphosphate + H+, proton + Starch, X+2 glucose units in the chloroplast. starch synthase (EC 2.4.1.21), encoded by LOC121970805 or LOC121976802 or LOC121976803 or LOC121980554 or LOC121984462 or LOC122010226 or LOC122011931 or LOC122016507 or lcl_NC_056000.1_prot_XP_042420721.1_3125. KEGG R06049.
- ADP-Glucose + Starch, X+2 glucose units → Adenosine 5-diphosphate + H+, proton + Starch, X+3 glucose units in the chloroplast. starch synthase (EC 2.4.1.21), encoded by LOC121970805 or LOC121976802 or LOC121976803 or LOC121980554 or LOC121984462 or LOC122010226 or LOC122011931 or LOC122016507 or lcl_NC_056000.1_prot_XP_042420721.1_3125. KEGG R06049.

Genes: LOC122007892, LOC122007905, lcl_NC_055998.1_prot_XP_042413317.1_2969, lcl_NC_055999.1_prot_XP_042418003.1_3064, lcl_NC_056000.1_prot_XP_042419361.1_1701, lcl_NC_056000.1_prot_XP_042419378.1_1705, lcl_NC_056001.1_prot_XP_042426646.1_1618, APS2, APL2, APL4, APL3, APL1, lcl_NC_055988.1_prot_XP_042459595.1_4762, lcl_NC_055988.1_prot_XP_042459596.1_4764, lcl_NC_055988.1_prot_XP_042460691.1_4763, lcl_NC_055989.1_prot_XP_042464242.1_3964, lcl_NC_055989.1_prot_XP_042465003.1_4806, lcl_NC_055989.1_prot_XP_042465075.1_4881, lcl_NC_055989.1_prot_XP_042466934.1_4880, lcl_NC_055994.1_prot_XP_042391432.1_4457, lcl_NC_055995.1_prot_XP_042396154.1_4510, LOC121970805, LOC121976802, LOC121976803, LOC121980554, LOC121984462, LOC122010226, LOC122011931, LOC122016507, lcl_NC_056000.1_prot_XP_042420721.1_3125

Subsystem: starch synthesis